28449.59 (emmamglass/Bacterial_Pathogens_GENRE_Database): Biotin metabolism
Organism: Neisseria subflava
6 reactions and 6 genes.
The model file names no subsystems; reactions are grouped by the subsystem or pathway that their identifiers have in BiGG, VMH, KEGG or MetaCyc, so a group may be only a fragment of its pathway.
Identifiers like nmj:NM96_08355 are KEGG genes, often of other species, which seem to stand in for this genome's matching genes.

1. 7,8-diaminonanoate transaminase, EC 2.6.1.62
   8-Amino-7-oxononanoate + S-Adenosyl-L-methionine <-> 7-8-Diaminononanoate + S-Adenosyl-4-methylthio-2-oxobutanoate  (cytosol)
   Genes: nmj:NM96_08355

2. 7,8-Diaminononanoate:carbon-dioxide cyclo-ligase, EC 6.3.3.3
   ATP + CO2 + 7-8-Diaminononanoate -> Dethiobiotin + ADP + Phosphate + 3 H+  (cytosol)
   Genes: nsf:FAH66_05855 or sgl:SG1466

3. S-Adenosyl-L-Methionine:Malonyl-Coa O-Methyltransferase, EC 2.1.1.197
   S-Adenosyl-L-methionine + Malonyl-CoA <-> Malonyl-CoA methyl ester + S-Adenosyl-homocysteine  (cytosol)
   Genes: nsf:FAH66_09190

4. Biotin:CoA ligase (AMP-forming), EC 6.2.1.11, 6.3.4.10, 6.3.4.11
   BIOT + ATP -> Biotinyl-5-AMP + PPi  (cytosol)
   Genes: nsf:FAH66_10090

5. Biotinyl-5'-AMP:apo-[carboxylase] ligase (AMP-forming), EC 6.3.4.10, 6.3.4.11, 6.3.4.15
   Apo-[carboxylase] + Biotinyl-5-AMP <-> AMP + 2 H+ + Holo-[carboxylase]  (cytosol)
   Genes: nsf:FAH66_10090

6. Pimelyl-[Acyl-Carrier Protein] Methyl Ester Hydrolase, EC 3.1.1.85
   O-[S-(6-methoxycarbonylhexanoyl)pantetheine-4'-phosphoryl]-L-serine(1-) residue + H2O <-> 7-Hydroxy-7-oxoheptanoyl-[acyl-carrier protein] + Methanol  (cytosol)
   Genes: nsf:FAH66_09195